Reactions with no subsystem in Mycobacterium abscessus M115
Subsystem of AGORA2 Mycobacterium abscessus M115, a genome-scale metabolic model of Mycobacterium abscessus M115, version 2.01. It holds 1 reaction.

1. bio1
   0.0079397 10-Formyltetrahydrofolate + 0.0079397 2-Demethylmenaquinone 8 + 0.0079397 5-Methyltetrahydrofolate + 0.0079397 acyl carrier protein + 0.0018061 Peptidoglycan polymer (n subunits) + 0.0079397 Adenosylcobalamin + 0.0018061 Anteisoheptadecanoyllipoteichoic acid (n=24), linked, unsubstituted + 0.0018061 Anteisoheptadecanoyllipoteichoic acid (n=24), linked, N-acetyl-D-glucosamine + 0.0018061 Anteisoheptadecanoyllipoteichoic acid (n=24), linked, D-alanine substituted + 0.0018061 Anteisoheptadecanoyllipoteichoic acid (n=24), linked, glucose substituted + 0.26756 L-alanine + 0.0079397 S-Adenosyl-L-methionine + 0.1934 L-arginine + 0.14833 L-asparagine + 0.14833 L-aspartate + 41.2914 ATP + 0.0079397 calcium(2+) + 0.0079397 Chloride + 0.0085871 cardiolipin (tetraoctadecanoyl, n-C18:0) + 0.0085871 cardiolipin (14-methyl-hexadecanoyl, anteiso-C17) + 0.0085871 cardiolipin (15-methyl-hexadecanoyl, iso-C17) + 0.0079397 CoA + 0.0079397 Co2+ + 0.026124 CTP + 0.0079397 Cu2+ + 0.056954 L-cysteine + 0.0096461 dATP + 0.017223 dCTP + 0.017223 dGTP + DNA replication + 0.0096461 dTTP + 0.0079397 FAD + 0.0079397 Fe2+ + 0.0079397 Fe3+ + 0.261 L-glutamine + 0.261 L-glutamate + 0.40933 Glycine + 0.0018061 glycerol teichoic acid (n=45), linked, unsubstituted + 0.0018061 glycerol teichoic acid (n=45), linked, D-ala substituted + 0.0018061 glycerol teichoic acid (n=45), linked, glucose substituted + 0.0079397 Reduced glutathione + 0.042403 GTP + 41.257 H+ + 0.081948 L-histidine + 0.0018061 Isoheptadecanoyllipoteichoic acid (n=24), linked, unsubstituted + 0.0018061 Isoheptadecanoyllipoteichoic acid (n=24), linked, N-acetyl-D-glucosamine + 0.0018061 Isoheptadecanoyllipoteichoic acid (n=24), linked, D-alanine substituted + 0.0018061 Isoheptadecanoyllipoteichoic acid (n=24), linked, glucose substituted + 0.27043 L-isoleucine + 0.0079397 potassium + 0.34746 L-leucine + 0.3237 L-lysine + 0.1135 L-methionine + 0.0079397 magnesium + 0.0079397 Mn2+ + 0.0079397 Menaquinone 8 + 0.0079397 NAD+ + 0.0079397 NADP+ + 0.0085871 phosphatidylethanolamine (dioctadecanoyl, n-C18:0) + 0.0085871 Phosphatidylethanolamine (14-methyl-hexadecanoyl, anteiso-C17) + 0.0085871 Phosphatidylethanolamine (15-methyl-hexadecanoyl, iso-C17) + 0.0085871 Phosphatidylglycerol (dioctadecanoyl, n-C18:0) + 0.0085871 Phosphatidylglycerol (14-methyl-hexadecanoyl, anteiso-C17) + 0.0085871 Phosphatidylglycerol (15-methyl-hexadecanoyl, iso-C17) + 0.17619 L-phenylalanine + 0.0079397 Protoheme + 0.16103 L-proline + Protein biosynthesis + 0.0079397 Putrescine + 0.0079397 Pyridoxal 5-phosphate + 0.0079397 Ubiquinone-8 + 0.0079397 Riboflavin + RNA transcription + 0.21675 L-serine + 0.0079397 Siroheme + 0.0079397 sulfate + 0.0079397 Spermidine + 0.0018061 Stearoyllipoteichoic acid (n=24), linked, unsubstituted + 0.0018061 Stearoyllipoteichoic acid (n=24), linked, N-acetyl-D-glucosamine + 0.0018061 Stearoyllipoteichoic acid (n=24), linked, D-alanine substituted + 0.0018061 Stearoyllipoteichoic acid (n=24), linked, glucose substituted + 0.0018061 minor teichoic acid (acetylgalactosamine glucose phosphate, n=30) + 0.0079397 5,6,7,8-Tetrahydrofolate + 0.0079397 Thiamine diphosphate + 0.18684 L-threonine + 0.054496 L-tryptophan + 0.11104 L-tyrosine + 0.0018061 Undecaprenyl diphosphate + 0.028225 UTP + 0.30772 L-valine + 0.0079397 Zinc → 0.0072242 Peptidoglycan polymer (n-1 subunits) + 41.257 ADP + 0.0079397 apoprotein + Produced biomass + 0.0079397 Cobinamide + 0.0079397 5,6-Dimethylbenzimidazole + 45.354 H2O + 41.2491 phosphate + 0.18488 Diphosphate  (cytoplasm)